gamma-resorcylate degradation I in an organism or community that the file does not name
Subsystem of AC (cumbof/muODE), a genome-scale metabolic model of an organism or community that the file does not name. It holds 3 reactions and 1 gene.

1. 3-oxoadipate:NAD+ oxidoreductase (rxn02141_c0), EC 1.3.1.32
   H+ + NADH + Maleylacetate -> NAD + 3-Oxoadipate  (cytosol)
   Genes: CP102254_1_1809
   KEGG R02988; MetaNetX MNXR107871

2. 3-oxoadipate:NADP+ oxidoreductase (rxn02142_c0), EC 1.3.1.32
   H+ + NADPH + Maleylacetate -> NADP + 3-Oxoadipate  (cytosol)
   Genes: CP102254_1_1809
   KEGG R02989; MetaNetX MNXR107872

3. maleylacetate reductase (rxn16086_c0), EC 1.3.1.32
   H+ + NADH + 5-Methylmaleylacetate -> NAD + 2-Methyl-3-oxoadipate  (cytosol)
   Genes: CP102254_1_1809